De Novo Triacylglycerol Biosynthesis TG(a-25:0/i-15:0/i-16:0) (SMP0039366, PW040270)

Organism: Homo sapiens
Category: Metabolic

Description:
A triglyceride (TG, triacylglycerol, TAG, or triacylglyceride) is an ester derived from glycerol and three fatty acids. Triglycerides are the main constituents of body fat in humans and other animals, as well as vegetable fat. They are also present in the blood to enable the bidirectional transference of adipose fat and blood glucose from the liver, and are a major component of human skin oils. (Wikipedia) De novo biosynthesis of triglycerides is also known as the phosphatidic acid pathway, and it is mainly associated with the liver and adipose tissue. All membrane-localized enzymes are coloured dark green in the image. First, dihydroxyacetone phosphate (or glycerone phosphate) from glycolysis is used by the cytosolic enzyme glycerol-3-phosphate dehydrogenase [NAD(+)] to synthesize sn-glycerol 3-phosphate. Second, the mitochondrial outer membrane enzyme glycerol-3-phosphate acyltransferase esterifies an acyl-group to the sn-1 position of sn-glycerol 3-phosphate to form 1-acyl-sn-glycerol 3-phosphate (lysophosphatidic acid or LPA). The next three steps are localized to the endoplasmic reticulum membrane. The enzyme 1-acyl-sn-glycerol-3-phosphate acyltransferase converts LPA into phosphatidic acid (1,2-diacyl-sn-glycerol 3-phosphate) by esterifying an acyl-group to the sn-2 position of the glycerol backbone. Next, magnesium-dependent phosphatidate phosphatase catalyzes the conversion of phosphatidic acid into diacylglycerol. Last, the enzyme diacylglycerol O-acyltransferase synthesizes triacylglycerol from diacylglycerol and a fatty acyl-CoA.

Reactions:
1. NADH + Dihydroxyacetone phosphate + Hydrogen Ion => NAD + Glycerol 3-phosphate; catalyst: Glycerol-3-phosphate dehydrogenase [NAD(+)], cytoplasmic (GPD1)
2. Anteisopentacosanoyl-CoA + Glycerol 3-phosphate => Coenzyme A + LPA(a-25:0/0:0); catalyst: Glycerol-3-phosphate acyltransferase 1, mitochondrial (GPAM)
3. LPA(a-25:0/0:0) + Isopentadecanoyl-CoA => Coenzyme A + PA(a-25:0/i-15:0); catalyst: 1-acyl-sn-glycerol-3-phosphate acyltransferase alpha (AGPAT1)
4. Water + PA(a-25:0/i-15:0) => DG(a-25:0/i-15:0/0:0) + Phosphate; catalyst: Phosphatidate phosphatase LPIN1 (LPIN1)
5. Isohexadecanoyl-CoA + DG(a-25:0/i-15:0/0:0) => Coenzyme A + TG(a-25:0/i-15:0/i-16:0); catalyst: Diacylglycerol O-acyltransferase 1 (DGAT1)

Linked pathways:
Glycolysis via Dihydroxyacetone phosphate

Proteins:
Glycerol-3-phosphate acyltransferase 1, mitochondrial (GPAM, Q9HCL2); Glycerol-3-phosphate dehydrogenase [NAD(+)], cytoplasmic (GPD1, P21695); 1-acyl-sn-glycerol-3-phosphate acyltransferase alpha (AGPAT1, Q99943); Diacylglycerol O-acyltransferase 1 (DGAT1, O75907); Phosphatidate phosphatase LPIN1 (LPIN1, Q14693)

Metabolites:
Anteisopentacosanoyl-CoA; Coenzyme A; DG(a-25:0/i-15:0/0:0); Dihydroxyacetone phosphate; Glycerol 3-phosphate; Hydrogen Ion; Isohexadecanoyl-CoA; Isopentadecanoyl-CoA; LPA(a-25:0/0:0); NAD; NADH; PA(a-25:0/i-15:0); Phosphate; TG(a-25:0/i-15:0/i-16:0); Water

References:
PMID 18238778, PMID 21873652, PMID 16214399, PMID 8944226, PMID 24549054, PMID 7772607, PMID 14702039, PMID 17974005